Alanine and aspartate metabolism in Acinetobacter baumannii AC12
Subsystem of AGORA2 Acinetobacter baumannii AC12, a genome-scale metabolic model of Acinetobacter baumannii AC12, version 2.01. It holds 10 reactions and 19 genes.

- L-alanine ⇌ D-alanine in the cytosol. Alanine Racemase (EC 5.1.1.1), encoded by 1198108.3.234.peg or 1198108.3.935.peg.
- 2 D-alanine + ATP → ADP + D-Alanyl-D-alanine + H+ + phosphate in the cytosol. D-alanine--D-alanine ligase (EC 6.3.2.4), no gene assigned.
- D-alanine + FAD + H2O → FADH2 + Ammonium + Pyruvate in the cytosol. D-Amino acid dehydrogenase (EC 1.4.99.1), encoded by Acinetobacter_baumannii_AC12__.RAST.CDS.869 or Acinetobacter_baumannii_AC12__.RAST.CDS.661.
- 2-methyl-3-oxopropanoate + L-alanine ⇌ (S)-3-aminoisobutyric acid + Pyruvate in the cytosol. ala-L[c]:3-oxopropanoate aminotransferase (EC 2.6.1.18), encoded by Acinetobacter_baumannii_AC12__.RAST.CDS.3361.
- N(omega)-(L-Arginino)succinate ⇌ L-arginine + Fumarate in the cytosol. Argininosuccinate Lyase (EC 4.3.2.1), encoded by 1198108.3.2360_26.peg or 1198108.3.2533_25.peg.
- L-aspartate + ATP + L-citrulline → AMP + N(omega)-(L-Arginino)succinate + H+ + Diphosphate in the cytosol. Argininosuccinate Synthase (EC 6.3.4.5), encoded by 1198108.3.1648_23.peg.
- L-aspartate + ATP + L-glutamine + H2O → AMP + L-asparagine + L-glutamate + H+ + Diphosphate in the cytosol. Asparagine Synthase (Glutamine-Hydrolysing) (EC 6.3.5.4), no gene assigned.
- L-asparagine + H2O → L-aspartate + Ammonium in the cytosol. L-Asparagine Amidohydrolase / Cyanoamino Acid Metabolism / Nitrogen Metabolism Ec:3.5.1.1 Ec:3.5.1.38, encoded by 1198108.3.2792_15.peg or 1198108.3.856_16.peg.
- L-aspartate → Fumarate + Ammonium in the cytosol. L-aspartase (EC 4.3.1.1), encoded by Acinetobacter_baumannii_AC12__.RAST.CDS.314.
- 2-Oxoglutarate + L-aspartate ⇌ L-glutamate + Oxaloacetate in the cytosol. Aspartate Transaminase (EC 2.6.1.1), encoded by 1198108.3.10.peg or 1198108.3.1288.peg or 1198108.3.1353.peg or 1198108.3.2260.peg or 1198108.3.3243.peg or 1198108.3.3258.peg or 1198108.3.3421.peg or 1198108.3.3422.peg.